A KEGG organism pathway
Organism: Brucella abortus bv. 2 86/8/59 (Prokaryotes > Bacteria > Alphaproteobacteria > Brucella)
Derived from the reference map by orthology, which does not show that the pathway is active here.

Interactions and regulation (reference wiring, genes placed by orthology)
- DK55_1911 [MMAB] activates Cob(II)alamin by binding.
- Cobamide coenzyme activates DK55_1191 [MUT].

Genes
- DK55_1911: cob(I)alamin adenosyltransferase [K00798; EC 2.5.1.17]
- DK55_1191: hypothetical protein [K01847; EC 5.4.99.2]
- metH (DK55_203): methionine synthase [K00548; EC 2.1.1.13]

The pathway described above: Cobalamin transport and metabolism - Brucella abortus bv. 2 86/8/59
KEGG pathway babo04980
Class: Organismal Systems > Digestive system
